AGORA2 Streptococcus agalactiae GB00083: Methionine and cysteine metabolism
Organism: Streptococcus agalactiae GB00083
22 reactions and 31 genes.

1. 3-Mercaptolactate:NAD+ Oxidoreductase, EC 1.1.1.27
   3-Mercaptolactate + Nicotinamide adenine dinucleotide <-> proton + 3-mercaptopyruvate + Nicotinamide adenine dinucleotide - reduced  (cytosol)
   Genes: SAG0307_RS112365 or QOR44_RS04470 [WP_000127487.1] or WP_000197060.1 or SAG0307_RS114040

2. 3-Mercaptopyruvate:Cyanide Sulfurtransferase, EC 2.8.1.2
   3-mercaptopyruvate + Sulfite -> Pyruvate + thiosulfate(2-)  (cytosol)
   Genes: SAG0307_RS117775 or WP_000009961.1

3. 3-sulfolactate bisulfite-lyase
   3-Sulfolactate <-> proton + Pyruvate + Sulfite  (cytosol)
   Genes: gloA [WP_001116199.1] or SAG0307_RS116590

4. cysteine synthase (Thiosulfate), EC 2.5.1.47
   O-Acetyl-L-serine + Reduced thioredoxin + thiosulfate(2-) <-> Acetate + L-cysteine + proton + Sulfite + Oxidized thioredoxin  (cytosol)
   Genes: SAG0307_RS115410

5. Cysteine Desulfhydrase, EC 4.4.1.1
   L-cysteine + Water -> Hydrogen sulfide + Ammonium + Pyruvate  (cytosol)
   Genes: WP_000568323.1 or SAG0307_RS119910

6. cysteine synthase, EC 2.5.1.47
   O-Acetyl-L-serine + Hydrogen sulfide -> Acetate + L-cysteine + proton  (cytosol)
   Genes: 1154898.3.1182_5.peg

7. L-methionine-S-oxide reductase, reversible, EC 1.8.4.13, 1.8.4.14
   L-Methionine Sulfoxide + Reduced thioredoxin <-> Water + L-methionine + Oxidized thioredoxin  (cytosol)
   Genes: SAG0307_RS116475

8. Methionine Adenosyltransferase, EC 2.5.1.6
   ATP + Water + L-methionine -> S-Adenosyl-L-methionine + hydrogenphosphate + Diphosphate  (cytosol)
   Genes: SAG0307_RS114300 or SAG0307_RS111890

9. Methyltransferase, EC 2.1.1.-
   5 Methyltetrahydropteroyltri L glutamate + S-Adenosyl-L-homocysteine + proton <-> S-Adenosyl-L-methionine + Tetrahydropteroyltri L glutamate  (cytosol)
   Genes: WP_000241567.1 or SAG0307_RS119275

10. S-adenosyl-L-methionine:S-adenosyl-L-methionine 3-amino-3-carboxypropyltransferase
   3 S-Adenosyl-L-methionine <-> 3 5-Methylthioadenosine + 4 proton + Nicotianamine  (cytosol)
   Genes: SAG0307_RS115410

11. homocysteine S-methyltransferase, EC 2.1.1.10
   S-Adenosyl-L-methionine + L-homocysteine -> S-Adenosyl-L-homocysteine + proton + L-methionine  (cytosol)
   Genes: 1154898.3.201.peg

12. Adenosylhomocysteinase, EC 3.3.1.1
   S-Adenosyl-L-homocysteine + Water <-> Adenosine + L-homocysteine  (cytosol)
   Genes: WP_000158740.1 or WP_000128173.1 or SAG0307_RS115830

13. Cystathionine Beta-Synthase, EC 4.2.1.22
   L-homocysteine + L-serine -> L-cystathionine + Water  (cytosol)
   Genes: 1154898.3.1182_5.peg

14. cystathionine b-lyase, EC 4.4.1.8
   L-cystathionine + Water -> L-homocysteine + Ammonium + Pyruvate  (cytosol)
   Genes: 1154898.3.226_18.peg

15. Homocysteine Methyltransferase, EC 2.1.1.10
   L-homocysteine + S-Methyl-L-methionine -> proton + 2 L-methionine  (cytosol)
   Genes: SAG0307_RS120015 or WP_000532330.1

16. Methionine Synthase, EC 2.1.1.13
   5-Methyltetrahydrofolate + L-homocysteine -> proton + L-methionine + 5,6,7,8-Tetrahydrofolate  (cytosol)

17. 5 methyltetrahydropteroyltriglutamate homocysteine S methyltransferase, EC 2.1.1.14
   5 Methyltetrahydropteroyltri L glutamate + L-homocysteine -> L-methionine + Tetrahydropteroyltri L glutamate  (cytosol)
   Genes: 1154898.3.367_18.peg

18. S-adenosylhomocysteine nucleosidase reversible, EC 3.2.2.9
   S-Adenosyl-L-homocysteine + Water <-> Adenine + S-Ribosyl-L-homocysteine  (cytosol)
   Genes: SAG0307_RS116375 and SAG0307_RS116375

19. S-ribosylhomocysteine cleavage enzyme, EC 4.4.1.21
   S-Ribosyl-L-homocysteine -> 4,5-dihydroxy-2,3-pentanedione + L-homocysteine  (cytosol)
   Genes: WP_000159885.1 or SAG0307_RS115270

20. 3-Mercaptopyruvate Sulfurtransferase, EC 2.8.1.2
   hydrogen cyanide + 3-mercaptopyruvate -> proton + Pyruvate + thiocyanate  (cytosol)
   Genes: SAG0307_RS117775 or WP_000009961.1

21. Serine acetyltransferase (EC 2.3.1.30)
   Acetyl-CoA + L-serine -> O-Acetyl-L-serine + Coenzyme A  (cytosol)
   Genes: 1154898.3.277_1.peg

22. L-Serine Ammonia-Lyase Ec:4.3.1.17
   L-serine -> Ammonium + Pyruvate  (cytosol)
   Genes: SAG0307_RS116915 and SAG0307_RS116920

Genes: WP_000241567.1, SAG0307_RS119275, WP_000158740.1, WP_000128173.1, SAG0307_RS115830, SAG0307_RS116375, SAG0307_RS115410, WP_000568323.1, SAG0307_RS119910, 1154898.3.1182_5.peg, 1154898.3.226_18.peg, 1154898.3.201.peg, SAG0307_RS120015, WP_000532330.1, SAG0307_RS117775, WP_000009961.1, SAG0307_RS112365, QOR44_RS04470, WP_000197060.1, SAG0307_RS114040, SAG0307_RS114300, SAG0307_RS111890, SAG0307_RS116475, 1154898.3.367_18.peg, WP_000159885.1, SAG0307_RS115270, 1154898.3.277_1.peg, gloA, SAG0307_RS116590, SAG0307_RS116915, SAG0307_RS116920